One subsystem of AGORA2 Salmonella enterica subsp enterica serovar Agona str 36 H 00, a genome-scale metabolic model of Salmonella enterica subsp enterica serovar Agona str 36 H 00, version 2.01: 30 reactions and 54 genes.

1. 5-dehydro-D-gluconate reductase, EC 1.1.1.69
   5-Dehydro-D-gluconate + H+ + NADPH <-> D-gluconate + NADP+  (cytosol)
   Genes: (SA36_RS27080 or SA36_RS17750) or (WP_000125688.1 or WP_000998688.1)

2. D-Glucono-1,5-lactone lactonohydrolase, EC 3.1.1.17
   Gluconolactone + H2O <-> D-gluconate + H+  (cytosol)
   Genes: WP_000210991.1

3. Gluconate dehydratase, EC 4.2.1.39
   D-gluconate -> 2-Dehydro-3-deoxy-D-gluconate + H2O  (cytosol)
   Genes: SA36_RS14255 or WP_001273722.1

4. gluconokinase, EC 2.7.1.12
   ATP + D-gluconate -> 6-Phospho-D-gluconate + ADP + H+  (cytosol)
   Genes: (SA36_RS27070 or WP_000108340.1 or SA36_RS15010) or (SA36_RS15010 or SA36_RS27070 or WP_000108340.1)

5. 6-phosphogluconate dehydratase, EC 4.2.1.12
   6-Phospho-D-gluconate -> 2-Dehydro-3-deoxy-D-gluconate 6-phosphate + H2O  (cytosol)
   Genes: 1265617.3.2676_2.peg

6. 2-dehydro-3-deoxy-phosphogluconate aldolase, EC 4.1.2.14
   2-Dehydro-3-deoxy-D-gluconate 6-phosphate -> Glyceraldehyde 3-phosphate + Pyruvate  (cytosol)

7. Transaldolase, EC 2.2.1.2
   Glyceraldehyde 3-phosphate + Sedoheptulose 7-phosphate <-> D-Erythrose 4-phosphate + D-Fructose 6-phosphate  (cytosol)
   Genes: 1265617.3.2080_41.peg or 1265617.3.2984_41.peg

8. Sedoheptulose 1,7-bisphosphate D-glyceraldehyde-3-phosphate-lyase, EC 4.1.2.13
   Sedoheptulose 1,7-bisphosphate <-> Dihydroxyacetone phosphate + D-Erythrose 4-phosphate  (cytosol)
   Genes: SA36_RS09505 or SA36_RS23500

9. Transketolase, EC 2.2.1.1
   D-Erythrose 4-phosphate + D-xylulose 5-phosphate(2-) <-> D-Fructose 6-phosphate + Glyceraldehyde 3-phosphate  (cytosol)
   Genes: 1265617.3.163_44.peg or 1265617.3.164_43.peg or 1265617.3.2985_42.peg or 1265617.3.576_42.peg

10. D-xylulose-5-phosphate:thiamin diphosphate glycolaldehydetransferase
   H+ + Thiamine diphosphate + D-xylulose 5-phosphate(2-) <-> alpha,beta-Dihydroxyethyl-ThDP + Glyceraldehyde 3-phosphate  (cytosol)
   Genes: WP_000006778.1

11. Transketolase, EC 2.2.1.1
   alpha-D-Ribose 5-phosphate + D-xylulose 5-phosphate(2-) <-> Glyceraldehyde 3-phosphate + Sedoheptulose 7-phosphate  (cytosol)
   Genes: 1265617.3.163_44.peg or 1265617.3.164_43.peg or 1265617.3.2985_42.peg or 1265617.3.576_42.peg

12. ATPSedoheptulose 7-phosphate 1-phosphotransferase, EC 2.7.1.11
   ATP + Sedoheptulose 7-phosphate -> ADP + H+ + Sedoheptulose 1,7-bisphosphate  (cytosol)
   Genes: SA36_RS24300

13. Phosphogluconate Dehydrogenase, EC 1.1.1.351, 1.1.1.44
   6-Phospho-D-gluconate + NADP+ -> CO2 + NADPH + D-ribulose 5-phosphate(2-)  (cytosol)
   Genes: 1265617.3.3613_18.peg

14. Ribulose 5-Phosphate 3-Epimerase, EC 5.1.3.1
   D-ribulose 5-phosphate(2-) <-> D-xylulose 5-phosphate(2-)  (cytosol)
   Genes: (SA36_RS25335 or WP_000816286.1 or SA36_RS28200) or (SA36_RS23230 or WP_001747576.1)

15. Ribose-5-Phosphate Isomerase, EC 5.3.1.6
   alpha-D-Ribose 5-phosphate <-> D-ribulose 5-phosphate(2-)  (cytosol)
   Genes: SA36_RS09480 or WP_000189741.1

16. Deoxyribokinase, EC 2.7.1.15
   ATP + 2-deoxy-D-ribose -> 2-deoxy-D-ribose 5-phosphate(2-) + ADP + H+  (cytosol)
   Genes: SA36_RS13760 or SA36_RS26090 or WP_000844730.1 or WP_000350272.1 or WP_001520529.1

17. Deoxyribose-Phosphate Aldolase, EC 4.1.2.4
   2-deoxy-D-ribose 5-phosphate(2-) -> Acetaldehyde + Glyceraldehyde 3-phosphate  (cytosol)

18. 2-Deoxy-D-Ribose 1-Phosphate 1, 5-Phosphomutase Ec:5.4.2.7
   2-Deoxy-D-ribose 1-phosphate <-> 2-deoxy-D-ribose 5-phosphate(2-)  (cytosol)
   Genes: (SA36_RS16535 or WP_000816454.1) or SA36_RS13145

19. glucose 6-phosphate dehydrogenase
   D-Glucose 6-phosphate + NADP+ -> 6-phospho-D-glucono-1,5-lactone + H+ + NADPH  (cytosol)
   Genes: SA36_RS19010 or (WP_000301711.1 or WP_000240837.1)

20. 6-Phosphogluconolactonase, EC 3.1.1.31
   6-phospho-D-glucono-1,5-lactone + H2O -> 6-Phospho-D-gluconate + H+  (cytosol)
   Genes: 1265617.3.4399_32.peg

21. Glucose dehydrogenase (ubiquinone-8 as acceptor), periplasmatic
   D-glucose [periplasm] + H2O [periplasm] + Ubiquinone-8 [cytosol] -> D-gluconate [periplasm] + H+ [periplasm] + Ubiquinol-8 [cytosol]

22. ATP:Sedoheptulose 1-Phosphotransferase, EC 2.7.1.3
   Sedoheptulose + ATP <-> Sedoheptulose 1-phosphate + ADP + H+  (cytosol)
   Genes: SA36_RS24425

23. L-idonate 5-dehydrogenase, EC 1.1.1.264
   5-Dehydro-D-gluconate + H+ + NADH <-> L-Idonate + NAD+  (cytosol)
   Genes: (SA36_RS17760 or WP_001131634.1 or SA36_RS27075 or WP_000453362.1) or (WP_001131634.1 or SA36_RS27075 or SA36_RS17760 or WP_000453362.1)

24. L-indonate 5-dehydrogenase (NADP), EC 1.1.1.264
   5-Dehydro-D-gluconate + H+ + NADPH -> L-Idonate + NADP+  (cytosol)
   Genes: (WP_000453362.1 or SA36_RS17760 or SA36_RS27075 or WP_001131634.1) or (WP_000453362.1 or SA36_RS17760 or SA36_RS27075 or WP_001131634.1)

25. Phosphopentomutase, EC 5.4.2.-, 5.4.2.2, 5.4.2.7
   alpha-D-Ribose 1-phosphate <-> alpha-D-Ribose 5-phosphate  (cytosol)
   Genes: (WP_000816454.1 or SA36_RS16535) or SA36_RS13145

26. Phosphoribosylpyrophosphate Synthetase, EC 2.7.6.1
   ATP + alpha-D-Ribose 5-phosphate <-> AMP + H+ + 5-Phospho-alpha-D-ribose 1-diphosphate  (cytosol)
   Genes: (WP_001518537.1 or SA36_RS18540) or WP_000226841.1

27. Ribokinase, EC 2.7.1.15
   ATP + D-ribose -> ADP + H+ + alpha-D-Ribose 5-phosphate  (cytosol)
   Genes: WP_000844730.1 or WP_000350272.1 or SA36_RS13760 or SA36_RS26090 or WP_001520529.1

28. D-Ribulokinase, EC 2.7.1.47
   ATP + D-ribulose -> ADP + H+ + D-ribulose 5-phosphate(2-)  (cytosol)
   Genes: (WP_000951827.1 or SA36_RS12005) or (WP_001182167.1 or SA36_RS23530)

29. L-ribulokinase (L-ribulose), EC 2.7.1.16
   ATP + L-Ribulose -> ADP + H+ + L-Ribulose 5-phosphate  (cytosol)
   Genes: WP_000951827.1 or SA36_RS12005

30. Xylulokinase, EC 2.7.1.17
   ATP + D-xylulose -> ADP + H+ + D-xylulose 5-phosphate(2-)  (cytosol)
   Genes: SA36_RS14445

Genes: SA36_RS27080, SA36_RS17750, WP_000125688.1, WP_000998688.1, SA36_RS13760, SA36_RS26090, WP_000844730.1, WP_000350272.1, WP_001520529.1, 1265617.3.2676_2.peg, SA36_RS09505, SA36_RS23500, WP_000210991.1, SA36_RS19010, WP_000301711.1, WP_000240837.1, SA36_RS14255, WP_001273722.1, 1265617.3.3613_18.peg, SA36_RS27070, WP_000108340.1, SA36_RS15010, SA36_RS24425, SA36_RS17760, WP_001131634.1, SA36_RS27075, WP_000453362.1, SA36_RS24300, 1265617.3.4399_32.peg, WP_000816454.1, SA36_RS16535, SA36_RS13145, WP_001518537.1, SA36_RS18540, WP_000226841.1, WP_000951827.1, SA36_RS12005, WP_001182167.1, SA36_RS23530, SA36_RS25335, WP_000816286.1, SA36_RS28200, SA36_RS23230, WP_001747576.1, SA36_RS09480, WP_000189741.1, 1265617.3.2080_41.peg, 1265617.3.2984_41.peg, WP_000006778.1, 1265617.3.163_44.peg, 1265617.3.164_43.peg, 1265617.3.2985_42.peg, 1265617.3.576_42.peg, SA36_RS14445

Subsystem: Pentose phosphate pathway